modelPP_BGL (edkerk/pcSecYeastSpecies): Transport (part 2 of 29)
Organism: Komagataella phaffii GS115
6211 reactions and 186 genes.
The model file names no subsystems; reactions are grouped by the subsystem or pathway that their identifiers have in BiGG, VMH, KEGG or MetaCyc, so a group may be only a fragment of its pathway.

249. fatty acid peroxisomal transport via ABC system
   H2O [cytoplasm] + ATP [cytoplasm] + Tetradecanoyl-CoA [cytoplasm] -> H+ [cytoplasm] + Phosphate [cytoplasm] + ADP [cytoplasm] + Tetradecanoyl-CoA [peroxisome]
   Genes: PAS_chr2-2_0272

250. fatty acyl-CoA peroxisomal transport via ABC system
   H2O [cytoplasm] + ATP [cytoplasm] + Palmitoyl-CoA [cytoplasm] -> H+ [cytoplasm] + Phosphate [cytoplasm] + ADP [cytoplasm] + Palmitoyl-CoA [peroxisome]
   Genes: PAS_chr3_0822

251. fatty acyl-CoA peroxisomal transport via ABC system
   H2O [cytoplasm] + ATP [cytoplasm] + Palmitoyl-CoA [cytoplasm] -> H+ [cytoplasm] + Phosphate [cytoplasm] + ADP [cytoplasm] + Palmitoyl-CoA [peroxisome]
   Genes: PAS_chr2-2_0272

252. fatty acyl-CoA transport via ABC system
   H2O [cytoplasm] + ATP [cytoplasm] + Stearoyl-CoA [cytoplasm] -> H+ [cytoplasm] + Phosphate [cytoplasm] + ADP [cytoplasm] + Stearoyl-CoA [peroxisome]
   Genes: PAS_chr3_0822

253. fatty acyl-CoA transport via ABC system
   H2O [cytoplasm] + ATP [cytoplasm] + Stearoyl-CoA [cytoplasm] -> H+ [cytoplasm] + Phosphate [cytoplasm] + ADP [cytoplasm] + Stearoyl-CoA [peroxisome]
   Genes: PAS_chr2-2_0272

254. fatty acyl-CoA peroxisomal transport via ABC system
   H2O [cytoplasm] + ATP [cytoplasm] + Octadecenoyl-CoA [cytoplasm] -> H+ [cytoplasm] + Phosphate [cytoplasm] + ADP [cytoplasm] + Octadecenoyl-CoA [peroxisome]
   Genes: PAS_chr3_0822

255. fatty acyl-CoA peroxisomal transport via ABC system
   H2O [cytoplasm] + ATP [cytoplasm] + Octadecenoyl-CoA [cytoplasm] -> H+ [cytoplasm] + Phosphate [cytoplasm] + ADP [cytoplasm] + Octadecenoyl-CoA [peroxisome]
   Genes: PAS_chr2-2_0272

256. FAD/FMN antiport
   FAD [cytoplasm] + FMN [mitochondrion] -> FMN [cytoplasm] + FAD [mitochondrion]
   Genes: PAS_chr3_0429

257. iron (II) transport
   Fe2+ [extracellular] -> Fe2+ [cytoplasm]
   Genes: PAS_chr4_0008

258. Fe2 transport into mitochondria via diffusion
   Fe2+ [cytoplasm] <-> Fe2+ [mitochondrion]

259. iron (II) transport
   Fe2+ [extracellular] -> Fe2+ [cytoplasm]
   Genes: PAS_chr2-2_0009

260. H2O transport via diffusion
   H2O [extracellular] -> H2O [cytoplasm]
   Genes: PAS_chr3_0763

261. H2O transport via diffusion
   H2O [cytoplasm] -> H2O [extracellular]
   Genes: PAS_chr3_0763

262. ammonia reversible transport
   Ammonium [extracellular] -> Ammonium [cytoplasm]
   Genes: PAS_chr1-4_0394

263. ammonia reversible transport
   Ammonium [cytoplasm] -> Ammonium [extracellular]
   Genes: PAS_chr1-4_0394

264. ammonia reversible transport
   Ammonium [extracellular] -> Ammonium [cytoplasm]
   Genes: PAS_chr2-2_0391

265. ammonia reversible transport
   Ammonium [cytoplasm] -> Ammonium [extracellular]
   Genes: PAS_chr2-2_0391

266. oxaloacetate transport, mitochondrial
   H+ [cytoplasm] + Oxaloacetate [cytoplasm] -> H+ [mitochondrion] + Oxaloacetate [mitochondrion]
   Genes: PAS_chr1-1_0081

267. ornithine mitochondrial transport via proton antiport
   H+ [cytoplasm] + Ornithine [mitochondrion] -> H+ [mitochondrion] + Ornithine [cytoplasm]
   Genes: PAS_chr2-1_0530

268. orntithine reversible transport in via proton symport
   H+ [cytoplasm] + Ornithine [cytoplasm] -> H+ [extracellular] + Ornithine [extracellular]
   Genes: PAS_chr1-1_0030

269. orntithine reversible transport in via proton symport
   H+ [extracellular] + Ornithine [extracellular] -> H+ [cytoplasm] + Ornithine [cytoplasm]
   Genes: PAS_chr1-1_0030

270. orntithine reversible transport in via proton symport
   H+ [cytoplasm] + Ornithine [cytoplasm] -> H+ [extracellular] + Ornithine [extracellular]
   Genes: PAS_chr1-4_0601

271. orntithine reversible transport in via proton symport
   H+ [extracellular] + Ornithine [extracellular] -> H+ [cytoplasm] + Ornithine [cytoplasm]
   Genes: PAS_chr1-4_0601

272. ornithine mitochondrial transport via proton antiport
   H+ [cytoplasm] + Ornithine [mitochondrion] -> H+ [mitochondrion] + Ornithine [cytoplasm]
   Genes: PAS_chr3_0100

273. phosphate reversible transport via symport
   Phosphate [extracellular] + H+ [extracellular] -> H+ [cytoplasm] + Phosphate [cytoplasm]
   Genes: PAS_chr3_0495

274. phosphate reversible transport via symport
   H+ [cytoplasm] + Phosphate [cytoplasm] -> Phosphate [extracellular] + H+ [extracellular]
   Genes: PAS_chr3_0495

275. phosphate reversible transport via symport
   Phosphate [extracellular] + H+ [extracellular] -> H+ [cytoplasm] + Phosphate [cytoplasm]
   Genes: PAS_chr4_0337

276. phosphate reversible transport via symport
   H+ [cytoplasm] + Phosphate [cytoplasm] -> Phosphate [extracellular] + H+ [extracellular]
   Genes: PAS_chr4_0337

277. phosphate reversible transport via symport
   Phosphate [extracellular] + H+ [extracellular] -> H+ [cytoplasm] + Phosphate [cytoplasm]
   Genes: PAS_chr2-1_0235

278. phosphate reversible transport via symport
   H+ [cytoplasm] + Phosphate [cytoplasm] -> Phosphate [extracellular] + H+ [extracellular]
   Genes: PAS_chr2-1_0235

279. sulfate irreversible uniport
   Sulfate [extracellular] -> Sulfate [cytoplasm]
   Genes: PAS_chr1-1_0266

280. sulfate irreversible uniport
   Sulfate [extracellular] -> Sulfate [cytoplasm]
   Genes: PAS_chr3_0489

281. GTP/GDP translocase, mitochondrial (electroneutral)
   H+ [cytoplasm] + GTP [cytoplasm] + GDP [mitochondrion] -> H+ [mitochondrion] + GDP [cytoplasm] + GTP [mitochondrion]
   Genes: PAS_chr3_0255

282. Alanine transport from mitochondia to cytoplasm
   L-Alanine [mitochondrion] -> L-Alanine [cytoplasm]
   Genes: PAS_chr3_0434

283. L-alanine reversible transport via proton symport
   H+ [cytoplasm] + L-Alanine [cytoplasm] -> H+ [extracellular] + L-Alanine [extracellular]
   Genes: PAS_chr4_0287

284. L-alanine reversible transport via proton symport
   H+ [extracellular] + L-Alanine [extracellular] -> H+ [cytoplasm] + L-Alanine [cytoplasm]
   Genes: PAS_chr4_0287

285. L-alanine reversible transport via proton symport
   H+ [cytoplasm] + L-Alanine [cytoplasm] -> H+ [extracellular] + L-Alanine [extracellular]
   Genes: PAS_chr1-4_0479

286. L-alanine reversible transport via proton symport
   H+ [extracellular] + L-Alanine [extracellular] -> H+ [cytoplasm] + L-Alanine [cytoplasm]
   Genes: PAS_chr1-4_0479

287. L-alanine reversible transport via proton symport
   H+ [cytoplasm] + L-Alanine [cytoplasm] -> H+ [extracellular] + L-Alanine [extracellular]
   Genes: PAS_chr2-1_0129

288. L-alanine reversible transport via proton symport
   H+ [extracellular] + L-Alanine [extracellular] -> H+ [cytoplasm] + L-Alanine [cytoplasm]
   Genes: PAS_chr2-1_0129

289. L-alanine reversible transport via proton symport
   H+ [cytoplasm] + L-Alanine [cytoplasm] -> H+ [extracellular] + L-Alanine [extracellular]
   Genes: PAS_chr1-1_0030

290. L-alanine reversible transport via proton symport
   H+ [extracellular] + L-Alanine [extracellular] -> H+ [cytoplasm] + L-Alanine [cytoplasm]
   Genes: PAS_chr1-1_0030

291. L-alanine reversible transport via proton symport
   H+ [cytoplasm] + L-Alanine [cytoplasm] -> H+ [extracellular] + L-Alanine [extracellular]
   Genes: PAS_chr2-1_0649

292. L-alanine reversible transport via proton symport
   H+ [extracellular] + L-Alanine [extracellular] -> H+ [cytoplasm] + L-Alanine [cytoplasm]
   Genes: PAS_chr2-1_0649

293. CoA transporter (mitochondrial), irreversible
   CoA [cytoplasm] -> CoA [mitochondrion]
   Genes: PAS_chr1-3_0250

294. UTP/UMP antiport
   2 H+ [cytoplasm] + UTP [cytoplasm] + UMP [mitochondrion] -> 2 H+ [mitochondrion] + UMP [cytoplasm] + UTP [mitochondrion]
   Genes: PAS_chr1-4_0423

295. Isoleucine transport from mitochondria to cytosol
   L-Isoleucine [mitochondrion] -> L-Isoleucine [cytoplasm]
   Genes: PAS_chr3_0434

296. L-isoleucine reversible transport via proton symport
   H+ [cytoplasm] + L-Isoleucine [cytoplasm] -> H+ [extracellular] + L-Isoleucine [extracellular]
   Genes: PAS_chr1-4_0479

297. L-isoleucine reversible transport via proton symport
   H+ [extracellular] + L-Isoleucine [extracellular] -> H+ [cytoplasm] + L-Isoleucine [cytoplasm]
   Genes: PAS_chr1-4_0479

298. L-isoleucine reversible transport via proton symport
   H+ [cytoplasm] + L-Isoleucine [cytoplasm] -> H+ [extracellular] + L-Isoleucine [extracellular]
   Genes: PAS_chr1-1_0030

299. L-isoleucine reversible transport via proton symport
   H+ [extracellular] + L-Isoleucine [extracellular] -> H+ [cytoplasm] + L-Isoleucine [cytoplasm]
   Genes: PAS_chr1-1_0030

300. L-isoleucine transport in via proton antiport (vacuolar)
   H+ [vacuole] + L-Isoleucine [cytoplasm] -> H+ [cytoplasm] + L-Isoleucine [vacuole]
   Genes: PAS_chr3_0226

301. L-isoleucine transport out via proton symport, vacuolar
   H+ [vacuole] + L-Isoleucine [vacuole] -> H+ [cytoplasm] + L-Isoleucine [cytoplasm]
   Genes: PAS_chr3_0295

302. L-isoleucine transport out via proton symport, vacuolar
   H+ [vacuole] + L-Isoleucine [vacuole] -> H+ [cytoplasm] + L-Isoleucine [cytoplasm]
   Genes: PAS_chr2-2_0343

303. L-isoleucine transport out via proton symport, vacuolar
   H+ [vacuole] + L-Isoleucine [vacuole] -> H+ [cytoplasm] + L-Isoleucine [cytoplasm]
   Genes: PAS_chr3_0226

304. L-cystine transport via proton symport (vacuolar)
   H+ [vacuole] + L-Cystine [vacuole] -> H+ [cytoplasm] + L-Cystine [cytoplasm]
   Genes: PAS_chr3_0821

305. L-cystine transport via proton symport (vacuolar)
   H+ [vacuole] + L-Cystine [vacuole] -> H+ [cytoplasm] + L-Cystine [cytoplasm]
   Genes: PAS_chr3_0226

306. L-aspartate transport out via proton symport, vacuolar
   H+ [vacuole] + L-Aspartate [vacuole] -> H+ [cytoplasm] + L-Aspartate [cytoplasm]
   Genes: PAS_chr2-2_0160

307. NADPH dehydrogenase, cytosolic/mitochondrial
   H+ [cytoplasm] + NADPH [cytoplasm] + Ubiquinone-6 [mitochondrion] -> NADP [cytoplasm] + Ubiquinol-6 [mitochondrion]
   Genes: PAS_chr1-4_0299

308. peroxisomal transport of eicosanoyl-CoA
   H2O [cytoplasm] + ATP [cytoplasm] + Eicosanoyl-CoA [cytoplasm] -> H+ [cytoplasm] + Phosphate [cytoplasm] + ADP [cytoplasm] + Eicosanoyl-CoA [peroxisome]
   Genes: PAS_chr3_0822

309. peroxisomal transport of eicosanoyl-CoA
   H2O [cytoplasm] + ATP [cytoplasm] + Eicosanoyl-CoA [cytoplasm] -> H+ [cytoplasm] + Phosphate [cytoplasm] + ADP [cytoplasm] + Eicosanoyl-CoA [peroxisome]
   Genes: PAS_chr2-2_0272

310. peroxisomal transport of docosanoyl-CoA
   H2O [cytoplasm] + ATP [cytoplasm] + Docosanoyl-CoA [cytoplasm] -> H+ [cytoplasm] + Phosphate [cytoplasm] + ADP [cytoplasm] + Docosanoyl-CoA [peroxisome]
   Genes: PAS_chr3_0822

311. peroxisomal transport of docosanoyl-CoA
   H2O [cytoplasm] + ATP [cytoplasm] + Docosanoyl-CoA [cytoplasm] -> H+ [cytoplasm] + Phosphate [cytoplasm] + ADP [cytoplasm] + Docosanoyl-CoA [peroxisome]
   Genes: PAS_chr2-2_0272

312. FACOAL260_no_3_fwd_complex_formation
   PAS_chr1-4_0080_folding [endoplasmic reticulum] -> FACOAL260_no_3_fwd_complex [cytoplasm]

313. PHEPYRAT_no_2_fwd_complex_formation
   PAS_chr1-1_0200_folding [mitochondrion] -> PHEPYRAT_no_2_fwd_complex [cytoplasm]

314. PHEPYRAT_no_2_rvs_complex_formation
   PAS_chr1-1_0200_folding [mitochondrion] -> PHEPYRAT_no_2_rvs_complex [cytoplasm]

315. TYRPYRAT_no_2_fwd_complex_formation
   PAS_chr1-1_0200_folding [mitochondrion] -> TYRPYRAT_no_2_fwd_complex [cytoplasm]

316. TYRPYRAT_no_2_rvs_complex_formation
   PAS_chr1-1_0200_folding [mitochondrion] -> TYRPYRAT_no_2_rvs_complex [cytoplasm]

317. FACOAL180p_no_2_fwd_complex_formation
   PAS_chr2-1_0545_folding [peroxisome] -> FACOAL180p_no_2_fwd_complex [cytoplasm]

318. FACOAL181p_no_2_fwd_complex_formation
   PAS_chr2-1_0545_folding [peroxisome] -> FACOAL181p_no_2_fwd_complex [cytoplasm]

319. FACOAL182p_no_2_fwd_complex_formation
   PAS_chr2-1_0545_folding [peroxisome] -> FACOAL182p_no_2_fwd_complex [cytoplasm]

320. FACOAL183p_no_2_fwd_complex_formation
   PAS_chr2-1_0545_folding [peroxisome] -> FACOAL183p_no_2_fwd_complex [cytoplasm]

321. FACOAL240_no_3_fwd_complex_formation
   PAS_chr1-4_0080_folding [endoplasmic reticulum] -> FACOAL240_no_3_fwd_complex [cytoplasm]

322. PTE141x_no_1_fwd_complex_formation
   PAS_chr2-1_0545_folding [peroxisome] -> PTE141x_no_1_fwd_complex [cytoplasm]

323. PTE161x_no_1_fwd_complex_formation
   PAS_chr2-1_0545_folding [peroxisome] -> PTE161x_no_1_fwd_complex [cytoplasm]

324. PTE181x_no_1_fwd_complex_formation
   PAS_chr2-1_0545_folding [peroxisome] -> PTE181x_no_1_fwd_complex [cytoplasm]

325. PTE182x_no_1_fwd_complex_formation
   PAS_chr2-1_0545_folding [peroxisome] -> PTE182x_no_1_fwd_complex [cytoplasm]

326. PTE183x_no_1_fwd_complex_formation
   PAS_chr2-1_0545_folding [peroxisome] -> PTE183x_no_1_fwd_complex [cytoplasm]

327. PTE260x_no_1_fwd_complex_formation
   PAS_chr2-1_0545_folding [peroxisome] -> PTE260x_no_1_fwd_complex [cytoplasm]

328. SGPL12_no_1_fwd_complex_formation
   PAS_chr4_0598_folding [endoplasmic reticulum] -> SGPL12_no_1_fwd_complex [cytoplasm]

329. IPC116PLC_PP_no_1_fwd_complex_formation
   PAS_chr4_0866_folding [vacuolar membrane] -> IPC116PLC_PP_no_1_fwd_complex [cytoplasm]

330. IPC118PLC_PP_no_1_fwd_complex_formation
   PAS_chr4_0866_folding [vacuolar membrane] -> IPC118PLC_PP_no_1_fwd_complex [cytoplasm]

331. IPC424PLC_PP_no_1_fwd_complex_formation
   PAS_chr4_0866_folding [vacuolar membrane] -> IPC424PLC_PP_no_1_fwd_complex [cytoplasm]

332. IPC426PLC_PP_no_1_fwd_complex_formation
   PAS_chr4_0866_folding [vacuolar membrane] -> IPC426PLC_PP_no_1_fwd_complex [cytoplasm]

333. mip2c424plc_pp_no_1_fwd_complex_formation
   PAS_chr4_0866_folding [vacuolar membrane] -> mip2c424plc_pp_no_1_fwd_complex [cytoplasm]

334. mip2c426plc_pp_no_1_fwd_complex_formation
   PAS_chr4_0866_folding [vacuolar membrane] -> mip2c426plc_pp_no_1_fwd_complex [cytoplasm]

335. mipc424plc_pp_no_1_fwd_complex_formation
   PAS_chr4_0866_folding [vacuolar membrane] -> mipc424plc_pp_no_1_fwd_complex [cytoplasm]

336. mipc426plc_pp_no_1_fwd_complex_formation
   PAS_chr4_0866_folding [vacuolar membrane] -> mipc426plc_pp_no_1_fwd_complex [cytoplasm]

337. G13MTg_no_4_fwd_complex_formation
   PAS_chr2-2_0105_folding [Golgi] -> G13MTg_no_4_fwd_complex [cytoplasm]

338. G16MTg_no_4_fwd_complex_formation
   PAS_chr2-2_0105_folding [Golgi] -> G16MTg_no_4_fwd_complex [cytoplasm]

339. FACOAL240p_no_1_fwd_complex_formation
   PAS_chr1-4_0080_folding [endoplasmic reticulum] -> FACOAL240p_no_1_fwd_complex [cytoplasm]

340. FACOAL260p_no_1_fwd_complex_formation
   PAS_chr1-4_0080_folding [endoplasmic reticulum] -> FACOAL260p_no_1_fwd_complex [cytoplasm]

341. FAO182p_even_even_no_1_fwd_complex_formation
   PAS_chr1-4_0538_folding [peroxisome] -> FAO182p_even_even_no_1_fwd_complex [cytoplasm]

342. FAO182p_even_even_no_2_fwd_complex_formation
   PAS_chr1-4_0663_folding [peroxisome] -> FAO182p_even_even_no_2_fwd_complex [cytoplasm]

343. FAO182p_even_even_no_3_fwd_complex_formation
   PAS_chr3_0975_folding [peroxisome] -> FAO182p_even_even_no_3_fwd_complex [cytoplasm]

344. FAO182p_even_even_no_5_fwd_complex_formation
   PAS_chr2-1_0776_folding [peroxisome] -> FAO182p_even_even_no_5_fwd_complex [cytoplasm]

345. FAO182p_even_odd_no_1_fwd_complex_formation
   PAS_chr1-4_0538_folding [peroxisome] -> FAO182p_even_odd_no_1_fwd_complex [cytoplasm]

346. FAO182p_even_odd_no_2_fwd_complex_formation
   PAS_chr1-4_0663_folding [peroxisome] -> FAO182p_even_odd_no_2_fwd_complex [cytoplasm]

347. FAO182p_even_odd_no_3_fwd_complex_formation
   PAS_chr3_0975_folding [peroxisome] -> FAO182p_even_odd_no_3_fwd_complex [cytoplasm]

348. FAO182p_even_odd_no_5_fwd_complex_formation
   PAS_chr2-1_0776_folding [peroxisome] -> FAO182p_even_odd_no_5_fwd_complex [cytoplasm]

349. FAO182p_odd_odd_no_1_fwd_complex_formation
   PAS_chr1-4_0538_folding [peroxisome] -> FAO182p_odd_odd_no_1_fwd_complex [cytoplasm]

350. FAO182p_odd_odd_no_2_fwd_complex_formation
   PAS_chr1-4_0663_folding [peroxisome] -> FAO182p_odd_odd_no_2_fwd_complex [cytoplasm]

351. FAO182p_odd_odd_no_4_fwd_complex_formation
   PAS_chr2-1_0776_folding [peroxisome] -> FAO182p_odd_odd_no_4_fwd_complex [cytoplasm]

352. PTE12x_no_1_fwd_complex_formation
   PAS_chr2-1_0545_folding [peroxisome] -> PTE12x_no_1_fwd_complex [cytoplasm]

353. IPC124PLC_PP_no_1_fwd_complex_formation
   PAS_chr4_0866_folding [vacuolar membrane] -> IPC124PLC_PP_no_1_fwd_complex [cytoplasm]

354. IPC126PLC_PP_no_1_fwd_complex_formation
   PAS_chr4_0866_folding [vacuolar membrane] -> IPC126PLC_PP_no_1_fwd_complex [cytoplasm]

355. IPC224PLC_PP_no_1_fwd_complex_formation
   PAS_chr4_0866_folding [vacuolar membrane] -> IPC224PLC_PP_no_1_fwd_complex [cytoplasm]

356. IPC226PLC_PP_no_1_fwd_complex_formation
   PAS_chr4_0866_folding [vacuolar membrane] -> IPC226PLC_PP_no_1_fwd_complex [cytoplasm]

357. IPC324PLC_PP_no_1_fwd_complex_formation
   PAS_chr4_0866_folding [vacuolar membrane] -> IPC324PLC_PP_no_1_fwd_complex [cytoplasm]

358. IPC326PLC_PP_no_1_fwd_complex_formation
   PAS_chr4_0866_folding [vacuolar membrane] -> IPC326PLC_PP_no_1_fwd_complex [cytoplasm]

359. MIP2C124PLC_PP_no_1_fwd_complex_formation
   PAS_chr4_0866_folding [vacuolar membrane] -> MIP2C124PLC_PP_no_1_fwd_complex [cytoplasm]

360. MIP2C126PLC_PP_no_1_fwd_complex_formation
   PAS_chr4_0866_folding [vacuolar membrane] -> MIP2C126PLC_PP_no_1_fwd_complex [cytoplasm]

361. MIP2C224PLC_PP_no_1_fwd_complex_formation
   PAS_chr4_0866_folding [vacuolar membrane] -> MIP2C224PLC_PP_no_1_fwd_complex [cytoplasm]

362. MIP2C226PLC_PP_no_1_fwd_complex_formation
   PAS_chr4_0866_folding [vacuolar membrane] -> MIP2C226PLC_PP_no_1_fwd_complex [cytoplasm]

363. MIP2C324PLC_PP_no_1_fwd_complex_formation
   PAS_chr4_0866_folding [vacuolar membrane] -> MIP2C324PLC_PP_no_1_fwd_complex [cytoplasm]

364. MIP2C326PLC_PP_no_1_fwd_complex_formation
   PAS_chr4_0866_folding [vacuolar membrane] -> MIP2C326PLC_PP_no_1_fwd_complex [cytoplasm]

365. MIPC124PLC_PP_no_1_fwd_complex_formation
   PAS_chr4_0866_folding [vacuolar membrane] -> MIPC124PLC_PP_no_1_fwd_complex [cytoplasm]

366. MIPC126PLC_PP_no_1_fwd_complex_formation
   PAS_chr4_0866_folding [vacuolar membrane] -> MIPC126PLC_PP_no_1_fwd_complex [cytoplasm]

367. MIPC224PLC_PP_no_1_fwd_complex_formation
   PAS_chr4_0866_folding [vacuolar membrane] -> MIPC224PLC_PP_no_1_fwd_complex [cytoplasm]

368. MIPC226PLC_PP_no_1_fwd_complex_formation
   PAS_chr4_0866_folding [vacuolar membrane] -> MIPC226PLC_PP_no_1_fwd_complex [cytoplasm]

369. MIPC324PLC_PP_no_1_fwd_complex_formation
   PAS_chr4_0866_folding [vacuolar membrane] -> MIPC324PLC_PP_no_1_fwd_complex [cytoplasm]

370. MIPC326PLC_PP_no_1_fwd_complex_formation
   PAS_chr4_0866_folding [vacuolar membrane] -> MIPC326PLC_PP_no_1_fwd_complex [cytoplasm]

371. 4HGLSDm_no_1_fwd_complex_formation
   PAS_chr2-2_0496_folding [mitochondrion] -> 4HGLSDm_no_1_fwd_complex [cytoplasm]

372. 4HGLSDm_no_1_rvs_complex_formation
   PAS_chr2-2_0496_folding [mitochondrion] -> 4HGLSDm_no_1_rvs_complex [cytoplasm]

373. ACACT1m_no_1_fwd_complex_formation
   PAS_chr1-4_0304_folding [peroxisome] -> ACACT1m_no_1_fwd_complex [cytoplasm]

374. ADK3m_no_1_fwd_complex_formation
   PAS_chr2-1_0111_folding [mitochondrion] -> ADK3m_no_1_fwd_complex [cytoplasm]

375. ADK3m_no_1_rvs_complex_formation
   PAS_chr2-1_0111_folding [mitochondrion] -> ADK3m_no_1_rvs_complex [cytoplasm]

376. ADK4m_no_1_fwd_complex_formation
   PAS_chr2-1_0111_folding [mitochondrion] -> ADK4m_no_1_fwd_complex [cytoplasm]

377. ADK4m_no_1_rvs_complex_formation
   PAS_chr2-1_0111_folding [mitochondrion] -> ADK4m_no_1_rvs_complex [cytoplasm]

378. AKGDam_no_1_fwd_complex_formation
   PAS_chr2-1_0089_folding [mitochondrion] -> AKGDam_no_1_fwd_complex [cytoplasm]

379. AKGDam_no_1_rvs_complex_formation
   PAS_chr2-1_0089_folding [mitochondrion] -> AKGDam_no_1_rvs_complex [cytoplasm]

380. AKGDam_no_3_fwd_complex_formation
   PAS_chr1-3_0094_folding [mitochondrion] -> AKGDam_no_3_fwd_complex [cytoplasm]

381. AKGDam_no_3_rvs_complex_formation
   PAS_chr1-3_0094_folding [mitochondrion] -> AKGDam_no_3_rvs_complex [cytoplasm]

382. ALAt2r_no_5_fwd_complex_formation
   PAS_chr2-1_0649_folding [vacuolar membrane] -> ALAt2r_no_5_fwd_complex [cytoplasm]

383. ALAt2r_no_5_rvs_complex_formation
   PAS_chr2-1_0649_folding [vacuolar membrane] -> ALAt2r_no_5_rvs_complex [cytoplasm]

384. ALATA_Lm_no_1_fwd_complex_formation
   PAS_chr3_0482_folding [mitochondrion] -> ALATA_Lm_no_1_fwd_complex [cytoplasm]

385. ALATA_Lm_no_1_rvs_complex_formation
   PAS_chr3_0482_folding [mitochondrion] -> ALATA_Lm_no_1_rvs_complex [cytoplasm]

386. ALDD20xm_no_1_fwd_complex_formation
   PAS_chr2-1_0506_folding [nucleus] -> ALDD20xm_no_1_fwd_complex [cytoplasm]

387. ALDD20y_no_1_fwd_complex_formation
   PAS_chr2-1_0506_folding [nucleus] -> ALDD20y_no_1_fwd_complex [cytoplasm]

388. ALDD20ym_no_1_fwd_complex_formation
   PAS_chr2-1_0506_folding [nucleus] -> ALDD20ym_no_1_fwd_complex [cytoplasm]

389. ALDD2y_no_1_fwd_complex_formation
   PAS_chr2-1_0506_folding [nucleus] -> ALDD2y_no_1_fwd_complex [cytoplasm]

390. ALDD2ym_no_1_fwd_complex_formation
   PAS_chr2-1_0506_folding [nucleus] -> ALDD2ym_no_1_fwd_complex [cytoplasm]

391. AMID_no_1_fwd_complex_formation
   PAS_chr2-1_0400_folding [mitochondrion] -> AMID_no_1_fwd_complex [cytoplasm]

392. ASPt2r_no_4_fwd_complex_formation
   PAS_chr2-1_0649_folding [vacuolar membrane] -> ASPt2r_no_4_fwd_complex [cytoplasm]

393. ASPt2r_no_4_rvs_complex_formation
   PAS_chr2-1_0649_folding [vacuolar membrane] -> ASPt2r_no_4_rvs_complex [cytoplasm]

394. ATPtm_H_no_1_fwd_complex_formation
   PAS_chr4_0210_folding [mitochondrion] -> ATPtm_H_no_1_fwd_complex [cytoplasm]

395. DPRm_no_1_fwd_complex_formation
   PAS_chr1-1_0432_folding [mitochondrion] -> DPRm_no_1_fwd_complex [cytoplasm]

396. EHGLATm_no_1_fwd_complex_formation
   PAS_chr1-1_0200_folding [mitochondrion] -> EHGLATm_no_1_fwd_complex [cytoplasm]

397. FA141COAabcp_no_2_fwd_complex_formation
   PAS_chr2-2_0272_folding [peroxisome] -> FA141COAabcp_no_2_fwd_complex [cytoplasm]

398. FA161COAabcp_no_2_fwd_complex_formation
   PAS_chr2-2_0272_folding [peroxisome] -> FA161COAabcp_no_2_fwd_complex [cytoplasm]

399. FAO141p_even_no_1_fwd_complex_formation
   PAS_chr1-4_0538_folding [peroxisome] -> FAO141p_even_no_1_fwd_complex [cytoplasm]

400. FAO141p_even_no_2_fwd_complex_formation
   PAS_chr1-4_0663_folding [peroxisome] -> FAO141p_even_no_2_fwd_complex [cytoplasm]

401. FAO141p_even_no_3_fwd_complex_formation
   PAS_chr3_0975_folding [peroxisome] -> FAO141p_even_no_3_fwd_complex [cytoplasm]

402. FAO141p_even_no_5_fwd_complex_formation
   PAS_chr2-1_0776_folding [peroxisome] -> FAO141p_even_no_5_fwd_complex [cytoplasm]

403. FAO141p_odd_no_1_fwd_complex_formation
   PAS_chr1-4_0538_folding [peroxisome] -> FAO141p_odd_no_1_fwd_complex [cytoplasm]

404. FAO141p_odd_no_2_fwd_complex_formation
   PAS_chr1-4_0663_folding [peroxisome] -> FAO141p_odd_no_2_fwd_complex [cytoplasm]

405. FAO141p_odd_no_4_fwd_complex_formation
   PAS_chr2-1_0776_folding [peroxisome] -> FAO141p_odd_no_4_fwd_complex [cytoplasm]

406. FAO161p_even_no_1_fwd_complex_formation
   PAS_chr1-4_0538_folding [peroxisome] -> FAO161p_even_no_1_fwd_complex [cytoplasm]

407. FAO161p_even_no_2_fwd_complex_formation
   PAS_chr1-4_0663_folding [peroxisome] -> FAO161p_even_no_2_fwd_complex [cytoplasm]

408. FAO161p_even_no_3_fwd_complex_formation
   PAS_chr3_0975_folding [peroxisome] -> FAO161p_even_no_3_fwd_complex [cytoplasm]

409. FAO161p_even_no_5_fwd_complex_formation
   PAS_chr2-1_0776_folding [peroxisome] -> FAO161p_even_no_5_fwd_complex [cytoplasm]

410. FAO161p_odd_no_1_fwd_complex_formation
   PAS_chr1-4_0538_folding [peroxisome] -> FAO161p_odd_no_1_fwd_complex [cytoplasm]

411. FAO161p_odd_no_2_fwd_complex_formation
   PAS_chr1-4_0663_folding [peroxisome] -> FAO161p_odd_no_2_fwd_complex [cytoplasm]

412. FAO161p_odd_no_4_fwd_complex_formation
   PAS_chr2-1_0776_folding [peroxisome] -> FAO161p_odd_no_4_fwd_complex [cytoplasm]

413. FAO181p_even_no_1_fwd_complex_formation
   PAS_chr1-4_0538_folding [peroxisome] -> FAO181p_even_no_1_fwd_complex [cytoplasm]

414. FAO181p_even_no_2_fwd_complex_formation
   PAS_chr1-4_0663_folding [peroxisome] -> FAO181p_even_no_2_fwd_complex [cytoplasm]

415. FAO181p_even_no_3_fwd_complex_formation
   PAS_chr3_0975_folding [peroxisome] -> FAO181p_even_no_3_fwd_complex [cytoplasm]

416. FAO181p_even_no_5_fwd_complex_formation
   PAS_chr2-1_0776_folding [peroxisome] -> FAO181p_even_no_5_fwd_complex [cytoplasm]

417. FAO181p_odd_no_1_fwd_complex_formation
   PAS_chr1-4_0538_folding [peroxisome] -> FAO181p_odd_no_1_fwd_complex [cytoplasm]

418. FAO181p_odd_no_2_fwd_complex_formation
   PAS_chr1-4_0663_folding [peroxisome] -> FAO181p_odd_no_2_fwd_complex [cytoplasm]

419. FAO181p_odd_no_4_fwd_complex_formation
   PAS_chr2-1_0776_folding [peroxisome] -> FAO181p_odd_no_4_fwd_complex [cytoplasm]

420. FRDcm_no_1_fwd_complex_formation
   PAS_chr3_0225_folding [peroxisome] -> FRDcm_no_1_fwd_complex [cytoplasm]

421. FRUt2_no_1_fwd_complex_formation
   PAS_chr1-4_0570_folding [vacuolar membrane] -> FRUt2_no_1_fwd_complex [cytoplasm]

422. G12MT1g_no_4_fwd_complex_formation
   PAS_chr2-2_0105_folding [Golgi] -> G12MT1g_no_4_fwd_complex [cytoplasm]

423. G12MT2g_no_4_fwd_complex_formation
   PAS_chr2-2_0105_folding [Golgi] -> G12MT2g_no_4_fwd_complex [cytoplasm]

424. G3PCt_no_1_fwd_complex_formation
   PAS_chr3_0141_folding [vacuolar membrane] -> G3PCt_no_1_fwd_complex [cytoplasm]

425. G3PCt_no_1_rvs_complex_formation
   PAS_chr3_0141_folding [vacuolar membrane] -> G3PCt_no_1_rvs_complex [cytoplasm]

426. GALt2_no_1_fwd_complex_formation
   PAS_chr1-4_0570_folding [vacuolar membrane] -> GALt2_no_1_fwd_complex [cytoplasm]

427. GCC2am_no_1_fwd_complex_formation
   PAS_FragB_0053_folding [mitochondrion] -> GCC2am_no_1_fwd_complex [cytoplasm]

428. GCC2am_no_1_rvs_complex_formation
   PAS_FragB_0053_folding [mitochondrion] -> GCC2am_no_1_rvs_complex [cytoplasm]

429. GCC2am_no_3_fwd_complex_formation
   PAS_chr2-2_0492_folding [mitochondrion] -> GCC2am_no_3_fwd_complex [cytoplasm]

430. GCC2am_no_3_rvs_complex_formation
   PAS_chr2-2_0492_folding [mitochondrion] -> GCC2am_no_3_rvs_complex [cytoplasm]

431. GCC2am_no_4_fwd_complex_formation
   PAS_FragB_0009_folding [mitochondrion] -> GCC2am_no_4_fwd_complex [cytoplasm]

432. GCC2am_no_4_rvs_complex_formation
   PAS_FragB_0009_folding [mitochondrion] -> GCC2am_no_4_rvs_complex [cytoplasm]

433. GCC2cm_no_1_fwd_complex_formation
   PAS_FragB_0053_folding [mitochondrion] -> GCC2cm_no_1_fwd_complex [cytoplasm]

434. GCC2cm_no_1_rvs_complex_formation
   PAS_FragB_0053_folding [mitochondrion] -> GCC2cm_no_1_rvs_complex [cytoplasm]

435. GCC2cm_no_3_fwd_complex_formation
   PAS_chr2-2_0492_folding [mitochondrion] -> GCC2cm_no_3_fwd_complex [cytoplasm]

436. GCC2cm_no_3_rvs_complex_formation
   PAS_chr2-2_0492_folding [mitochondrion] -> GCC2cm_no_3_rvs_complex [cytoplasm]

437. GCC2cm_no_4_fwd_complex_formation
   PAS_FragB_0009_folding [mitochondrion] -> GCC2cm_no_4_fwd_complex [cytoplasm]

438. GCC2cm_no_4_rvs_complex_formation
   PAS_FragB_0009_folding [mitochondrion] -> GCC2cm_no_4_rvs_complex [cytoplasm]

439. GLCt1_no_1_fwd_complex_formation
   PAS_chr1-4_0570_folding [vacuolar membrane] -> GLCt1_no_1_fwd_complex [cytoplasm]

440. GLYCLm_no_1_fwd_complex_formation
   PAS_FragB_0053_folding [mitochondrion] -> GLYCLm_no_1_fwd_complex [cytoplasm]

441. GLYCLm_no_3_fwd_complex_formation
   PAS_chr2-2_0492_folding [mitochondrion] -> GLYCLm_no_3_fwd_complex [cytoplasm]

442. GLYCLm_no_4_fwd_complex_formation
   PAS_FragB_0009_folding [mitochondrion] -> GLYCLm_no_4_fwd_complex [cytoplasm]

443. GTHP_no_2_fwd_complex_formation
   PAS_chr4_0840_folding [endoplasmic reticulum] -> GTHP_no_2_fwd_complex [cytoplasm]

444. GTHP_no_2_rvs_complex_formation
   PAS_chr4_0840_folding [endoplasmic reticulum] -> GTHP_no_2_rvs_complex [cytoplasm]

445. HICITDm_no_1_fwd_complex_formation
   PAS_chr2-2_0168_folding [mitochondrion] -> HICITDm_no_1_fwd_complex [cytoplasm]

446. HICITDm_no_1_rvs_complex_formation
   PAS_chr2-2_0168_folding [mitochondrion] -> HICITDm_no_1_rvs_complex [cytoplasm]

447. HPROxm_no_1_fwd_complex_formation
   PAS_chr2-2_0496_folding [mitochondrion] -> HPROxm_no_1_fwd_complex [cytoplasm]

448. HPROym_no_1_fwd_complex_formation
   PAS_chr2-2_0496_folding [mitochondrion] -> HPROym_no_1_fwd_complex [cytoplasm]

449. ICDHxm_no_1_fwd_complex_formation
   PAS_chr2-1_0120_folding [mitochondrion] + PAS_chr4_0580_folding [mitochondrion] -> ICDHxm_no_1_fwd_complex [cytoplasm]

450. ICDHym_no_1_fwd_complex_formation
   PAS_chr1-1_0233_folding [mitochondrion] -> ICDHym_no_1_fwd_complex [cytoplasm]

451. ICDHyp_no_1_fwd_complex_formation
   PAS_chr2-1_0580_folding [endoplasmic reticulum] -> ICDHyp_no_1_fwd_complex [cytoplasm]

452. ILETAm_no_1_fwd_complex_formation
   PAS_chr4_0248_folding [mitochondrion] -> ILETAm_no_1_fwd_complex [cytoplasm]

453. ILETAm_no_1_rvs_complex_formation
   PAS_chr4_0248_folding [mitochondrion] -> ILETAm_no_1_rvs_complex [cytoplasm]

454. ITCOALm_no_1_fwd_complex_formation
   PAS_chr2-2_0407_folding [mitochondrion] + PAS_chr3_0831_folding [mitochondrion] -> ITCOALm_no_1_fwd_complex [cytoplasm]

455. ITCOALm_no_1_rvs_complex_formation
   PAS_chr2-2_0407_folding [mitochondrion] + PAS_chr3_0831_folding [mitochondrion] -> ITCOALm_no_1_rvs_complex [cytoplasm]

456. LEUTAm_no_1_fwd_complex_formation
   PAS_chr4_0248_folding [mitochondrion] -> LEUTAm_no_1_fwd_complex [cytoplasm]

457. LEUTAm_no_1_rvs_complex_formation
   PAS_chr4_0248_folding [mitochondrion] -> LEUTAm_no_1_rvs_complex [cytoplasm]

458. MALTt2_no_1_fwd_complex_formation
   PAS_chr4_0011_folding [vacuolar membrane] -> MALTt2_no_1_fwd_complex [cytoplasm]

459. MANt2_no_1_fwd_complex_formation
   PAS_chr1-4_0570_folding [vacuolar membrane] -> MANt2_no_1_fwd_complex [cytoplasm]

460. ME2m_no_1_fwd_complex_formation
   PAS_chr3_0181_folding [mitochondrion] -> ME2m_no_1_fwd_complex [cytoplasm]

461. METt2r_no_1_fwd_complex_formation
   PAS_chr2-1_0351_folding [vacuolar membrane] -> METt2r_no_1_fwd_complex [cytoplasm]

462. METt2r_no_1_rvs_complex_formation
   PAS_chr2-1_0351_folding [vacuolar membrane] -> METt2r_no_1_rvs_complex [cytoplasm]

463. METt2r_no_2_fwd_complex_formation
   PAS_chr1-1_0221_folding [vacuolar membrane] -> METt2r_no_2_fwd_complex [cytoplasm]

464. METt2r_no_2_rvs_complex_formation
   PAS_chr1-1_0221_folding [vacuolar membrane] -> METt2r_no_2_rvs_complex [cytoplasm]

465. MTHFC_no_1_fwd_complex_formation
   PAS_chr1-4_0632_folding [mitochondrion] -> MTHFC_no_1_fwd_complex [cytoplasm]

466. MTHFC_no_1_rvs_complex_formation
   PAS_chr1-4_0632_folding [mitochondrion] -> MTHFC_no_1_rvs_complex [cytoplasm]

467. MTHFCm_no_1_fwd_complex_formation
   PAS_chr1-4_0632_folding [mitochondrion] -> MTHFCm_no_1_fwd_complex [cytoplasm]

468. MTHFCm_no_1_rvs_complex_formation
   PAS_chr1-4_0632_folding [mitochondrion] -> MTHFCm_no_1_rvs_complex [cytoplasm]

469. NADH2_u6cm_no_1_fwd_complex_formation
   PAS_chr1-4_0299_folding [mitochondrion] -> NADH2_u6cm_no_1_fwd_complex [cytoplasm]

470. NADH2_u6m_no_1_fwd_complex_formation
   PAS_chr1-4_0299_folding [mitochondrion] -> NADH2_u6m_no_1_fwd_complex [cytoplasm]

471. NADH2_u6m_no_2_fwd_complex_formation
   PAS_chr3_1119_folding [mitochondrion] -> NADH2_u6m_no_2_fwd_complex [cytoplasm]

472. OMCDCm_no_1_fwd_complex_formation
   PAS_chr4_0248_folding [mitochondrion] -> OMCDCm_no_1_fwd_complex [cytoplasm]

473. pepat_no_1_fwd_complex_formation
   PAS_chr2-2_0278_folding [mitochondrion] -> pepat_no_1_fwd_complex [cytoplasm]

474. PIt2m_no_1_fwd_complex_formation
   PAS_chr1-4_0615_folding [mitochondrion] -> PIt2m_no_1_fwd_complex [cytoplasm]

475. PIt2m_no_1_rvs_complex_formation
   PAS_chr1-4_0615_folding [mitochondrion] -> PIt2m_no_1_rvs_complex [cytoplasm]

476. PSPHPL_no_1_fwd_complex_formation
   PAS_chr4_0598_folding [endoplasmic reticulum] -> PSPHPL_no_1_fwd_complex [cytoplasm]

477. PTE2x_no_1_fwd_complex_formation
   PAS_chr2-1_0545_folding [peroxisome] -> PTE2x_no_1_fwd_complex [cytoplasm]

478. PYR5CDm_no_1_fwd_complex_formation
   PAS_chr2-2_0496_folding [mitochondrion] -> PYR5CDm_no_1_fwd_complex [cytoplasm]

479. SPHPL_no_1_fwd_complex_formation
   PAS_chr4_0598_folding [endoplasmic reticulum] -> SPHPL_no_1_fwd_complex [cytoplasm]

480. SUCD2_u6m_no_1_fwd_complex_formation
   PAS_chr2-2_0283_folding [mitochondrion] + PAS_chr3_1111_folding [mitochondrion] + PAS_chr1-4_0487_folding [mitochondrion] + PAS_chr4_0733_folding [mitochondrion] -> SUCD2_u6m_no_1_fwd_complex [cytoplasm]

481. SUCD2_u6m_no_1_rvs_complex_formation
   PAS_chr2-2_0283_folding [mitochondrion] + PAS_chr3_1111_folding [mitochondrion] + PAS_chr1-4_0487_folding [mitochondrion] + PAS_chr4_0733_folding [mitochondrion] -> SUCD2_u6m_no_1_rvs_complex [cytoplasm]

482. THRD_Lm_no_1_fwd_complex_formation
   PAS_chr1-4_0243_folding [mitochondrion] -> THRD_Lm_no_1_fwd_complex [cytoplasm]

483. YUMPS_no_1_fwd_complex_formation
   PAS_chr1-4_0212_folding [nucleus] -> YUMPS_no_1_fwd_complex [cytoplasm]

484. YUMPS_no_1_rvs_complex_formation
   PAS_chr1-4_0212_folding [nucleus] -> YUMPS_no_1_rvs_complex [cytoplasm]

485. YUMPS_no_2_fwd_complex_formation
   PAS_chr1-3_0271_folding [mitochondrion] -> YUMPS_no_2_fwd_complex [cytoplasm]

486. YUMPS_no_2_rvs_complex_formation
   PAS_chr1-3_0271_folding [mitochondrion] -> YUMPS_no_2_rvs_complex [cytoplasm]

487. TYRTAim_no_1_fwd_complex_formation
   PAS_chr1-1_0200_folding [mitochondrion] -> TYRTAim_no_1_fwd_complex [cytoplasm]

488. FTHFLmi_no_1_fwd_complex_formation
   PAS_chr1-4_0632_folding [mitochondrion] -> FTHFLmi_no_1_fwd_complex [cytoplasm]

489. VALTAim_no_1_fwd_complex_formation
   PAS_chr4_0248_folding [mitochondrion] -> VALTAim_no_1_fwd_complex [cytoplasm]

490. PPTTm_no_1_fwd_complex_formation
   PAS_chr4_0819_folding [mitochondrion] -> PPTTm_no_1_fwd_complex [cytoplasm]

491. HEMEOSm_no_1_fwd_complex_formation
   PAS_chr1-3_0194_folding [mitochondrion] -> HEMEOSm_no_1_fwd_complex [cytoplasm]

492. ARAB14LO_no_1_fwd_complex_formation
   PAS_chr2-1_0197_folding [mitochondrion] -> ARAB14LO_no_1_fwd_complex [cytoplasm]

493. ARAB14LO_no_1_rvs_complex_formation
   PAS_chr2-1_0197_folding [mitochondrion] -> ARAB14LO_no_1_rvs_complex [cytoplasm]

494. 16GS_no_2_fwd_complex_formation
   PAS_chr3_0929_folding [endoplasmic reticulum] -> 16GS_no_2_fwd_complex [cytoplasm]

495. GLCGSDv_no_1_fwd_complex_formation
   PAS_chr4_0579_folding [endoplasmic reticulum] -> GLCGSDv_no_1_fwd_complex [cytoplasm]

496. PTE10x_no_1_fwd_complex_formation
   PAS_chr2-1_0545_folding [peroxisome] -> PTE10x_no_1_fwd_complex [cytoplasm]

497. PTE11x_no_1_fwd_complex_formation
   PAS_chr2-1_0545_folding [peroxisome] -> PTE11x_no_1_fwd_complex [cytoplasm]

498. PTE7x_no_1_fwd_complex_formation
   PAS_chr2-1_0545_folding [peroxisome] -> PTE7x_no_1_fwd_complex [cytoplasm]

499. PTE8x_no_1_fwd_complex_formation
   PAS_chr2-1_0545_folding [peroxisome] -> PTE8x_no_1_fwd_complex [cytoplasm]

500. PTE9x_no_1_fwd_complex_formation
   PAS_chr2-1_0545_folding [peroxisome] -> PTE9x_no_1_fwd_complex [cytoplasm]

501. COAHLp_no_1_fwd_complex_formation
   PAS_chr3_0578_folding [peroxisome] -> COAHLp_no_1_fwd_complex [cytoplasm]

502. HEMEOMOm_no_1_fwd_complex_formation
   PAS_chr4_0449_folding [mitochondrion] -> HEMEOMOm_no_1_fwd_complex [cytoplasm]

503. HEMEOMOm_no_2_fwd_complex_formation
   PAS_chr3_0058_folding [mitochondrion] -> HEMEOMOm_no_2_fwd_complex [cytoplasm]

504. HEMEOMOm_no_3_fwd_complex_formation
   PAS_FragB_0042_folding [mitochondrion] -> HEMEOMOm_no_3_fwd_complex [cytoplasm]

505. C22STDSx_no_2_fwd_complex_formation
   PAS_chr3_0507_folding [endoplasmic reticulum] -> C22STDSx_no_2_fwd_complex [cytoplasm]

506. LNS14DMx_no_1_fwd_complex_formation
   PAS_chr3_0957_folding [endoplasmic reticulum] -> LNS14DMx_no_1_fwd_complex [cytoplasm]

507. G3PIt_no_1_fwd_complex_formation
   PAS_chr3_0141_folding [vacuolar membrane] -> G3PIt_no_1_fwd_complex [cytoplasm]

508. G3PIt_no_1_rvs_complex_formation
   PAS_chr3_0141_folding [vacuolar membrane] -> G3PIt_no_1_rvs_complex [cytoplasm]

509. SO3ti_no_1_fwd_complex_formation
   PAS_chr2-2_0276_folding [vacuolar membrane] -> SO3ti_no_1_fwd_complex [cytoplasm]

510. CTPtm_no_1_fwd_complex_formation
   PAS_chr1-4_0423_folding [mitochondrion] -> CTPtm_no_1_fwd_complex [cytoplasm]

511. GLUt7m_no_1_fwd_complex_formation
   PAS_chr3_0434_folding [mitochondrion] -> GLUt7m_no_1_fwd_complex [cytoplasm]

512. ASNt6_no_1_fwd_complex_formation
   PAS_chr3_0226_folding [vacuolar membrane] -> ASNt6_no_1_fwd_complex [cytoplasm]

513. GLNt6_no_1_fwd_complex_formation
   PAS_chr3_0226_folding [vacuolar membrane] -> GLNt6_no_1_fwd_complex [cytoplasm]

514. ILEt6_no_1_fwd_complex_formation
   PAS_chr3_0226_folding [vacuolar membrane] -> ILEt6_no_1_fwd_complex [cytoplasm]

515. LEUt6_no_1_fwd_complex_formation
   PAS_chr3_0226_folding [vacuolar membrane] -> LEUt6_no_1_fwd_complex [cytoplasm]

516. NFTYROX_no_2_fwd_complex_formation
   PAS_chr3_0957_folding [endoplasmic reticulum] -> NFTYROX_no_2_fwd_complex [cytoplasm]

517. THIORDXm_no_2_fwd_complex_formation
   PAS_chr3_0906_folding [mitochondrion] -> THIORDXm_no_2_fwd_complex [cytoplasm]

518. THIORDXm_no_2_rvs_complex_formation
   PAS_chr3_0906_folding [mitochondrion] -> THIORDXm_no_2_rvs_complex [cytoplasm]

519. THIORDXni_no_2_fwd_complex_formation
   PAS_chr1-1_0155_folding [nucleus] -> THIORDXni_no_2_fwd_complex [cytoplasm]

520. GCC2bim_no_1_fwd_complex_formation
   PAS_FragB_0053_folding [mitochondrion] -> GCC2bim_no_1_fwd_complex [cytoplasm]

521. GCC2bim_no_3_fwd_complex_formation
   PAS_chr2-2_0492_folding [mitochondrion] -> GCC2bim_no_3_fwd_complex [cytoplasm]

522. GCC2bim_no_4_fwd_complex_formation
   PAS_FragB_0009_folding [mitochondrion] -> GCC2bim_no_4_fwd_complex [cytoplasm]

523. 3HAD100m_no_1_fwd_complex_formation
   PAS_chr3_0631_folding [mitochondrion] -> 3HAD100m_no_1_fwd_complex [cytoplasm]

524. 3HAD120m_no_1_fwd_complex_formation
   PAS_chr3_0631_folding [mitochondrion] -> 3HAD120m_no_1_fwd_complex [cytoplasm]

525. 3HAD140m_no_1_fwd_complex_formation
   PAS_chr3_0631_folding [mitochondrion] -> 3HAD140m_no_1_fwd_complex [cytoplasm]